# Two-component system - Alcanivorax sp. NBRC 101098
KEGG pathway aln02020
Organism: Alcanivorax sp. NBRC 101098 (Prokaryotes > Bacteria > other Gammaproteobacteria > Alcanivorax)
Genes are placed on KEGG's reference pathway by orthology. The organism may not use every step.
Class: Environmental Information Processing > Signal transduction

Two-component signal transduction systems enable bacteria to sense, respond, and adapt to changes in their environment or in their intracellular state. Each two-component system consists of a sensor protein-histidine kinase (HK) and a response regulator (RR). In the prototypical two-component pathway, the sensor HK phosphorylates its own conserved His residue in response to a signal(s) in the environment. Subsequently, the phosphoryl group of HK is transferred onto a specific Asp residue on the RR. The activated RR can then effect changes in cellular physiology, often by regulating gene expression. Two-component pathways thus often enable cells to sense and respond to stimuli by inducing changes in transcription.

Interactions and regulation (reference wiring, genes placed by orthology):
Orthophosphate is linked to AS19_01720 [phoR] (relation type not given).
AS19_01720 [phoR] activates AS19_01710 [phoB] by phosphorylation.
Potassium cation is linked to AS19_02780 [envZ] (relation type not given).
AS19_02780 [envZ] activates AS19_02770 [ompR] by phosphorylation.
AS19_07340 [rstB] activates AS19_07330 [rstA] by phosphorylation.
AS19_18500 [csrA] induces expression of AS19_16820 [barA].
AS19_16820 [barA] activates AS19_13760 [uvrY] by phosphorylation.
AS19_06430 [baeS] activates AS19_06420 [baeR] by phosphorylation.
L-Noradrenaline/L-Adrenaline activates AS19_00310 [qseC]/AS19_20650 [qseC].
AS19_00310 [qseC]/AS19_20650 [qseC] activates AS19_00320 [qseB]/AS19_20660 [qseB] by phosphorylation.
Nitrogen is linked to AS19_23160 [glnL] (relation type not given).
AS19_23160 [glnL] activates AS19_23150 [glnG] by phosphorylation.
AS19_23150 [glnG] induces expression of AS19_23180 [glnA].
AS19_04870 [pilS] activates the complex of AS19_04860 [pilR] + AS19_05690 [rpoN] by phosphorylation.
The complex of AS19_04860 [pilR] + AS19_05690 [rpoN] induces expression of AS19_06320 [pilA].
L-Noradrenaline/L-Adrenaline is linked to AS19_00310 [qseC]/AS19_20650 [qseC] (relation type not given).
The complex of AS19_01080 [pilJ] + AS19_01060 [chpA] + AS19_01090 [pilI] activates AS19_01110 [pilG] and AS19_01100 [pilH]/AS19_02740 [pilH] by phosphorylation.
AS19_01060 [chpA] activates AS19_01050 [chpB] by phosphorylation.
AS19_01050 [chpB] inhibits AS19_01080 [pilJ] by demethylation.
AS19_01070 [pilK] activates AS19_01080 [pilJ] by methylation.
Fe-enterobactin is linked to AS19_17440 [pfeS] (relation type not given).
AS19_17440 [pfeS] activates AS19_17460 [pfeR] by phosphorylation.
AS19_23880 [algZ] activates AS19_23870 [algR] by phosphorylation.
AS19_23870 [algR] induces expression of AS19_03970 [algD].
AS19_07670 [regB]/AS19_20960 [regB] activates AS19_07660 [regA]/AS19_20950 [regA] by phosphorylation.
AS19_07660 [regA]/AS19_20950 [regA] induces expression of AS19_05950 [UQCRFS1], AS19_05960 [CYTB], AS19_05970 [CYC1], AS19_14230 [ccoN], AS19_14220 [ccoO], AS19_14210 [ccoQ], AS19_14200 [ccoP], AS19_24820 [cydA] and AS19_24810 [cydB].
AS19_19170 [two-component system, sensor histidine kinase] activates AS19_18700 [hptB] by phosphorylation.

Genes:
AS19_01720: phosphate regulon sensor protein PhoR [K07636; EC 2.7.13.3]
AS19_01710: phosphate regulon transcriptional regulatory protein PhoB [K07657]
AS19_16510: alkaline phosphatase family protein [K01113; EC 3.1.3.1]
AS19_27430: phosphate ABC transporter substrate-binding protein [K02040]
AS19_02780: osmolarity sensor protein EnvZ [K07638; EC 2.7.13.3]
AS19_02770: osmolarity response regulator [K07659]
AS19_07340: sensor histidine kinase rstB [K07639; EC 2.7.13.3]
AS19_07330: DNA-binding response regulator RstA [K07661]
AS19_16900: alginate biosynthesis negative regulator [K04771; EC 3.4.21.107]
AS19_06430: phosphotransferase [K07642; EC 2.7.13.3]
AS19_06420: two-component response regulatory protein [K07664]
AS19_00310: sensor histidine kinase [K07645; EC 2.7.13.3]
AS19_20650: sensor histidine kinase [K07645; EC 2.7.13.3]
AS19_00320: transcriptional regulator QseB [K07666]
AS19_20660: putative transcriptional regulator [K07666]
AS19_19680: cytochrome c oxidase assembly protein [K02259; EC 1.17.99.9]
AS19_00010: chromosome replication initiator DnaA [K02313]
AS19_17440: kinase sensor protein [K19609; EC 2.7.13.3]
AS19_17460: DNA-binding response regulator [K19610]
AS19_23880: alginate biosynthesis sensor protein [K08082; EC 2.7.13.3]
AS19_23870: alginate biosynthesis regulator [K08083]
AS19_03970: GDP-mannose 6-dehydrogenase [K00066; EC 1.1.1.132]
AS19_05630: respiratory nitrate reductase [K00370; EC 1.7.5.1, 1.7.99.-]
AS19_05620: respiratory nitrate reductase subunit beta [K00371; EC 1.7.5.1, 1.7.99.-]
AS19_05600: respiratory nitrate reductase 1 subunit gamma [K00374; EC 1.7.5.1, 1.7.99.-]
AS19_05610: respiratory nitrate reductase 1 subunit delta [K00373]
AS19_16820: sensor/response regulator hybrid [K07678; EC 2.7.13.3]
AS19_13760: DNA-binding response regulator GacA [K07689]
AS19_18500: carbon storage regulator CsrA [K03563]
AS19_07190: hypothetical protein [K27078]
AS19_07220: hypothetical protein [K27078]
AS19_07200: type I pili usher pathway chaperone CsuC [K07346]
AS19_01290: type I pili subunit FimD [K07347]
AS19_07210: type I pili usher protein CsuD [K07347]
AS19_02240: hypothetical protein [K02651]
AS19_02260: hypothetical protein [K02279]
AS19_02270: type II secretion system protein [K02280]
AS19_02280: hypothetical protein [K02282]
AS19_02290: type II secretion system protein [K02283; EC 7.4.2.8]
AS19_02300: hypothetical protein [K12510]
AS19_02310: hypothetical protein [K12511]
AS19_02320: hypothetical protein [K27079]
AS19_02340: hypothetical protein [K27080]
AS19_12100: PII uridylyl-transferase [K00990; EC 2.7.7.59]
AS19_23160: sensory box histidine kinase NtrB [K07708; EC 2.7.13.3]
AS19_23150: two-component response regulator NtrC [K07712]
AS19_23180: glutamine synthetase [K01915; EC 6.3.1.2]
AS19_06650: acetyl-CoA acetyltransferase [K00626; EC 2.3.1.9]
AS19_16190: acetyl-CoA acetyltransferase [K00626; EC 2.3.1.9]
AS19_17680: acetyl-CoA acetyltransferase [K00626; EC 2.3.1.9]
AS19_04870: two-component sensor histidine kinase [K02668; EC 2.7.13.3]
AS19_04860: Fis family transcriptional regulator [K02667]
AS19_05690: RNA polymerase sigma-54 factor [K03092]
AS19_06320: pilin family protein [K02650]
AS19_13800: chemotaxis protein methyltransferase [K00575; EC 2.1.1.80]
AS19_13820: protein-glutamate methylesterase [K03412; EC 3.1.1.61, 3.5.1.44]
AS19_01070: chemotaxis protein methyltransferase [K02661]
AS19_01080: type IV pilus biogenesis protein PilJ [K02660]
AS19_01090: type IV pili signal transduction protein PilI [K02659]
AS19_01060: two-component hybrid chemotactic sensor and regulator [K06596]
AS19_01110: type IV pilus response regulator PilG [K02657]
AS19_01100: type IV pilus response regulator PilH [K02658]
AS19_02740: PilH family regulatory protein [K02658]
AS19_01050: protein-glutamate methylesterase [K06597]
AS19_01040: chemotaxis protein [K06598]
AS19_07070: putative C4-dicarboxylate transport protein [K11688]
AS19_21990: putative C4-dicarboxylate transport protein [K11688]
AS19_27470: bacterial extracellular solute-binding protein [K11688]
AS19_07080: putative C4-dicarboxylate transport protein [K11689]
AS19_22010: putative C4-dicarboxylate transport protein [K11689]
AS19_27440: putative C4-dicarboxylate transport protein [K11689]
AS19_07090: putative C4-dicarboxylate transport protein [K11690]
AS19_22000: putative C4-dicarboxylate transport protein [K11690]
AS19_27450: putative C4-dicarboxylate transport protein [K11690]
AS19_05540: cyclic nucleotide-binding protein [K10914]
AS19_10750: cyclic nucleotide-binding domain protein [K10914]
AS19_16540: transcriptional regulator [K10914]
AS19_20870: cAMP-regulatory protein [K10914]
AS19_07670: putative kinase [K15011; EC 2.7.13.3]
AS19_20960: two-component histidine kinase [K15011; EC 2.7.13.3]
AS19_07660: DNA-binding response regulator [K15012]
AS19_20950: response regulator [K15012]
AS19_05950: ubiquinol-cytochrome c reductase iron-sulfur subunit [K00411; EC 7.1.1.8]
AS19_05960: ubiquinol-cytochrome c reductase cytochrome subunit B [K00412]
AS19_05970: ubiquinol-cytochrome c reductase cytochrome c1 subunit [K00413]
AS19_14230: cbb3-type cytochrome c oxidase subunit I [K00404; EC 7.1.1.9]
AS19_14220: cbb3-type cytochrome c oxidase subunit II [K00405]
AS19_14210: cbb3-type cytochrome c oxidase subunit CcoQ [K00407]
AS19_14200: cbb3-type cytochrome c oxidase subunit III [K00406]
AS19_24820: cytochrome bd-1 oxidase subunit I [K00425; EC 7.1.1.7]
AS19_24810: cytochrome bd-I oxidase subunit II [K00426; EC 7.1.1.7]
AS19_25480: outer membrane protein TolC [K12340]
AS19_09650: outer membrane polysaccharide export protein [K01991]
AS19_09660: low molecular weight phosphotyrosine protein phosphatase [K25307; EC 3.1.3.48]
AS19_11240: protein tyrosine phosphatase [K25307; EC 3.1.3.48]
AS19_09670: tyrosine-protein kinase [K16692; EC 2.7.10.3]
AS19_19170: sensor histidine kinase/response regulator [K20974; EC 2.7.13.3]
AS19_18700: two-component hybrid sensor and regulator [K20976]
